Coenzyme M Biosynthesis in an organism or community that the file does not name
Subsystem of no_parentheses (marichards/methanococcus), a genome-scale metabolic model of an organism or community that the file does not name. It holds 5 reactions and 5 genes.

1. (2R)-O-phospho-3-sulfolactate sulfo-lyase, EC 4.4.1.19
   Sulfite + Phosphoenolpyruvate -> 2R-Phosphosulfolactate  (cytoplasm)
   Genes: mmp0273

2. (R)-2-phospho-3-sulfolactate phosphohydrolase, EC 3.1.3.71
   H2O + 2R-Phosphosulfolactate -> H + Phosphate + (2R)-3-sulfolactate  (cytoplasm)
   Genes: mmp0161

3. (R)-2-hydroxyacid:NAD+ oxidoreductase, EC 1.1.1.272
   NAD + (2R)-3-sulfolactate <-> H + NADH + 3-sulfopyruvate  (cytoplasm)
   Genes: mmp1133

4. sulfopyruvate carboxy-lyase, EC 4.1.1.79
   H + 3-sulfopyruvate -> CO2 + sulfoacetaldehyde  (cytoplasm)
   Genes: mmp0411 and mmp1689

5. Coenzyme M synthesis
   H2S + H2 + sulfoacetaldehyde -> H2O + CoM  (cytoplasm)